Chloroalkane and chloroalkene degradation in an organism or community that the file does not name
Subsystem of S5_Dataset_SDH_Coupling (fcentler/microbialSim), a genome-scale metabolic model of an organism or community that the file does not name. It holds 6 reactions and 7 genes.

reaction | equation | compartment | EC | gene rule | PMID
R05233: trans-3-Chloro-2-propene-1-ol:NAD+ oxidoreductase | NAD+ + trans-3-Chloro-2-propene-1-ol <=> NADH + H+ + trans-3-Chloroallyl aldehyde | cytoplasm | 1.1.1.1 | Sfum_0829 or Sfum_2251 or Sfum_3282 | -
R05237: rxn03552 | H2O + 2 Oxidized ferredoxin + trans-3-Chloroallyl aldehyde <=> 3 H+ + 2 Reduced ferredoxin + trans-3-Chloroacrylic acid | cytoplasm | 1.2.1.3 | Sfum_3073 | -
R05238: rxn06890 | H2O + 2 Oxidized ferredoxin + cis-3-Chloroallyl aldehyde <=> 3 H+ + 2 Reduced ferredoxin + cis-3-Chloroacrylic acid | cytoplasm | 1.2.1.3 | Sfum_3073 | -
R05496: reduced ferredoxin:acetylene oxidoreductase (ATP-hydrolysing) | H2O + ATP + H+ + 2 Reduced ferredoxin + Acetylene <=> ADP + Orthophosphate + 2 Oxidized ferredoxin + Ethylene | cytoplasm | 1.18.6.1 | Sfum_1015 and Sfum_1016 and Sfum_1019 | -
R05234: cis-3-chloro-2-propene-1-ol:NAD+ oxidoreductase | NAD+ + cis-3-Chloro-2-propene-1-ol <=> NADH + H+ + cis-3-Chloroallyl aldehyde | cytoplasm | 1.1.1.1 | Sfum_0829 or Sfum_2251 or Sfum_3282 | -
R05286: Chloroacetaldehyde:NAD+ oxidoreductase | H2O + NAD+ + Chloroacetaldehyde <=> NADH + 2 H+ + Chloroacetic acid | cytoplasm | 1.2.1.3 | Sfum_3073 | -